A KEGG organism pathway
Organism: Hymenobacter sp. DG25B (Prokaryotes > Bacteria > Bacteroidota > Hymenobacter)
Projected from a reference pathway through KEGG orthologs, so not all of it need apply to this organism.

[Reactions]
* 3-Hydroxy-3-(4-methylpent-3-en-1-yl)glutaryl-CoA => 7-Methyl-3-oxo-6-octenoyl-CoA. 3-Hydroxy-3-(4-methylpent-3-en-1-yl)glutaryl-CoA <=> 7-Methyl-3-oxo-6-octenoyl-CoA + Acetate (R08090, EC 4.1.3.4). Catalysed by hydroxymethylglutaryl-CoA lyase: PK28_09495.
* 7-Methyl-3-oxo-6-octenoyl-CoA => 5-Methylhex-4-enoyl-CoA. 7-Methyl-3-oxo-6-octenoyl-CoA + CoA <=> 5-Methylhex-4-enoyl-CoA + Acetyl-CoA (R08091, EC 2.3.1.16). Catalysed by acetyl-CoA acyltransferase: PK28_03840.
* (2E)-5-Methylhexa-2,4-dienoyl-CoA => 3-Hydroxy-5-methylhex-4-enoyl-CoA. (2E)-5-Methylhexa-2,4-dienoyl-CoA + H2O <=> 3-Hydroxy-5-methylhex-4-enoyl-CoA (R08093, EC 4.2.1.17). Catalysed by enoyl-CoA hydratase: PK28_09005.
* 5-Methyl-3-oxo-4-hexenoyl-CoA => 3-Methylcrotonyl-CoA. 5-Methyl-3-oxo-4-hexenoyl-CoA + CoA <=> 3-Methylcrotonyl-CoA + Acetyl-CoA (R08095, EC 2.3.1.16). Catalysed by acetyl-CoA acyltransferase: PK28_03840.
* cis-2-Methyl-5-isopropylhexa-2,5-dienoyl-CoA => 3-Hydroxy-2,6-dimethyl-5-methylene-heptanoyl-CoA. cis-2-Methyl-5-isopropylhexa-2,5-dienoyl-CoA + H2O <=> 3-Hydroxy-2,6-dimethyl-5-methylene-heptanoyl-CoA (R06411, EC 4.2.1.17). Catalysed by enoyl-CoA hydratase: PK28_09005.
* trans-2-Methyl-5-isopropylhexa-2,5-dienoyl-CoA => 3-Hydroxy-2,6-dimethyl-5-methylene-heptanoyl-CoA. trans-2-Methyl-5-isopropylhexa-2,5-dienoyl-CoA + H2O <=> 3-Hydroxy-2,6-dimethyl-5-methylene-heptanoyl-CoA (R06412, EC 4.2.1.17). Catalysed by enoyl-CoA hydratase: PK28_09005.

The pathway described above: Pinene, camphor and geraniol degradation - Hymenobacter sp. DG25B
KEGG pathway hyd00907
Class: Metabolism > Metabolism of terpenoids and polyketides
